One subsystem of C_symbiosum (DriesClose/Validation-PaRMMoSaHN), a genome-scale metabolic model of an organism or community that the file does not name: 11 reactions and 1 gene.

1. 2-Chloro-2,5-dihydro-5-oxofuran-2-acetate lyase (decyclizing), EC 5.5.1.7
   2-Chloro-5-oxo-2,5-dihydrofuran-2-acetate <-> H+ + 3-Chloro-cis,cis-muconate  (cytosol)
   Genes: NOEMGP_17180

2. rxn06910, EC 5.5.1.7
   3-Chloro-cis,cis-muconate <-> Cl- + 4-Carboxymethylenebut-2-en-4-olide  (cytosol)
   Genes: NOEMGP_17180

3. rxn03693, EC 5.5.1.7
   Cl- + trans-2-Chlorodienelactone <-> 2,5-Dichloro-cis,cis-muconate  (cytosol)
   Genes: NOEMGP_17180

4. 2-chloro-2,5-dihydro-5-oxofuran-2-acetate lyase, EC 5.5.1.7
   2,3,5-Trichloro-cis,cis-muconate <-> Cl- + 2,5-Dichloro-carboxymethylenebut-2-en-4-olide  (cytosol)
   Genes: NOEMGP_17180

5. 2-chloro-2,5-dihydro-5-oxofuran-2-acetate lyase (decyclizing), EC 5.5.1.7
   2-Chloro-cis,cis-muconate <-> Cl- + trans-4-Carboxymethylenebut-2-en-4-olide  (cytosol)
   Genes: NOEMGP_17180

6. 2,3,5-trichlorodienelactone lyase (decyclizing), EC 5.5.1.7
   Tetrachloro-cis,cis-muconate <-> Cl- + 2,3,5-Trichlorodienelactone  (cytosol)
   Genes: NOEMGP_17180

7. chloromuconate cycloisomerase, EC 5.5.1.7
   3,5-Dichloro-2-methylmuconolactone <-> H+ + Cl- + 3-Chloro-2-methyldienelactone  (cytosol)
   Genes: NOEMGP_17180

8. chloromuconate cycloisomerase, EC 5.5.1.7
   3,5-Dichloro-2-methylmuconate <-> Cl- + 2-Chloro-5-methyl-cis-dienelactone  (cytosol)
   Genes: NOEMGP_17180

9. 4-Methylmuconolactone lyase (decyclizing), EC 5.5.1.7
   4-Methylmuconolactone <-> H+ + 3-Methyl-cis,cis-muconate  (cytosol)
   Genes: NOEMGP_17180

10. 5-fluoromuconolactone lyase (decyclizing), EC 5.5.1.7
   H+ + 2-Fluoro-cis,cis-muconate -> 5-Fluoromuconolactone  (cytosol)
   Genes: NOEMGP_17180

11. chloromuconate chloromuconate, EC 5.5.1.7
   H+ + 3,5-Dichloro-2-methylmuconate <-> 3,5-Dichloro-2-methylmuconolactone  (cytosol)
   Genes: NOEMGP_17180

Subsystem: 5-chloro-3-methyl-catechol degradation